One subsystem of MEint3163Balanced (celawson87/reverseEcology), a genome-scale metabolic model of an organism or community that the file does not name: 3 reactions and 3 genes.

1. Acetyl-CoA:L-homoserine O-acetyltransferase, EC 2.3.1.31
   L-Homoserine + Acetyl-CoA -> CoA + O-Acetyl-L-homoserine  (cytoplasm)
   Genes: kb|g.236116.CDS.1343

2. ATP:L-methione S-adenosyltransferase, EC 2.5.1.6
   L-Methionine + H2O + ATP -> PPi + Phosphate + S-Adenosyl-L-methionine  (cytoplasm)
   Genes: kb|g.236116.CDS.941

3. O-Succinyl-L-homoserine succinate-lyase (adding cysteine), EC 2.5.1.48, 4.2.99.9, 2.5.1.-
   H2S + O-Succinyl-L-homoserine -> Homocysteine + H+ + Succinate  (cytoplasm)
   Genes: kb|g.236116.CDS.1175

Subsystem: Methionine Biosynthesis